One subsystem of SRR9220159.asm1 (Gibbons-Lab/2021_microbiome_course_data), a genome-scale metabolic model of an organism or community that the file does not name: 9 reactions and 20 genes.
The model file names no subsystems; reactions are grouped by the subsystem or pathway that their identifiers have in BiGG, VMH, KEGG or MetaCyc, so a group may be only a fragment of its pathway.

1. Glutaminase, EC 1.4.1.13, 1.4.7.1, 3.5.1.2, 3.5.1.38, 4.3.3.6, 6.3.4.2, 6.3.5.2, 6.3.5.4, 6.3.5.5
   L-Glutamine + H2O -> L-Glutamate + Ammonium  (periplasm)
   Genes: k141_183_11 or k141_258_30

2. UDP N acetylglucosamine diphosphorylase, EC 2.7.7.23
   N-Acetyl-D-glucosamine 1-phosphate + H+ + UTP <-> Diphosphate + UDP-N-acetyl-D-galactosamine  (cytosol)
   Genes: k141_23_15

3. Glutamine synthetase, EC 6.3.1.2
   ATP + L-Glutamate + Ammonium -> ADP + L-Glutamine + H+ + Phosphate  (cytosol)
   Genes: k141_169_50 or k141_235_16

4. Glutaminase, EC 1.4.1.13, 1.4.7.1, 3.5.1.2, 3.5.1.38, 4.3.3.6, 6.3.4.2, 6.3.5.2, 6.3.5.4, 6.3.5.5
   L-Glutamine + H2O -> L-Glutamate + Ammonium  (cytosol)
   Genes: k141_101_16 or k141_153_47 or k141_183_11 or k141_21_52 or k141_253_98 or k141_253_99 or k141_42_47 or k141_60_13

5. Glutamate Decarboxylase, EC 4.1.1.15
   L-Glutamate + H+ -> 4-Aminobutanoate + CO2  (cytosol)
   Genes: k141_158_1 or k141_206_18

6. Glutamate dehydrogenase  NAD, EC 1.4.1.2, 1.4.1.3, 1.4.1.4
   L-Glutamate + H2O + NAD+ <-> 2-Oxoglutarate + H+ + NADH + Ammonium  (cytosol)
   Genes: k141_258_36

7. Glutamate dehydrogenase (NADP), EC 1.4.1.13, 1.4.1.3, 1.4.1.4
   L-Glutamate + H2O + NADP+ <-> 2-Oxoglutarate + H+ + NADPH + Ammonium  (cytosol)
   Genes: k141_258_36 or (k141_88_140 and k141_88_141)

8. Glutamate synthase  NADH2, EC 1.4.1.14
   2-Oxoglutarate + L-Glutamine + H+ + NADH -> 2 L-Glutamate + NAD+  (cytosol)
   Genes: k141_42_47 or k141_88_140 or (k141_88_140 and k141_88_141) or (k141_211_51 and k141_24_62 and k141_88_140)

9. Glutamate synthase (NADPH), EC 1.4.1.13
   2-Oxoglutarate + L-Glutamine + H+ + NADPH -> 2 L-Glutamate + NADP+  (cytosol)
   Genes: k141_42_47 or k141_88_140 or k141_88_141 or (k141_206_93 and k141_88_140) or (k141_88_140 and k141_88_141)

Subsystem: Glutamate metabolism